. (ModelSEED/MicrobiomeNotebooks): Terpenoid backbone biosynthesis
Organism: an organism or community that the file does not name
13 reactions and 9 genes.
The model file names no subsystems; reactions are grouped by the subsystem or pathway that their identifiers have in BiGG, VMH, KEGG or MetaCyc, so a group may be only a fragment of its pathway.

1. dimethyallyl diphosphate:NADP+ oxidoreductase, EC 1.17.1.2
   NADPH + H+ + 1-Hydroxy-2-methyl-2-butenyl 4-diphosphate -> H2O + NADP + DMAPP  (cytosol)
   Genes: MHBJAE_21520

2. Isopentenyl-diphosphate delta3-delta2-isomerase, EC 5.3.3.2
   Isopentenyldiphosphate <-> DMAPP  (cytosol)
   Genes: MHBJAE_00185 or MHBJAE_07760

3. Dimethylallyl-diphosphate:isopentenyl-diphosphate, EC 2.5.1.1
   Isopentenyldiphosphate + DMAPP -> Geranyldiphosphate + PPi + H+  (cytosol)

4. Geranyl-diphosphate:isopentenyl-diphosphate geranyltrans-transferase, EC 2.5.1.10
   Isopentenyldiphosphate + Geranyldiphosphate -> PPi + H+ + Farnesyldiphosphate  (cytosol)

5. trans,trans-Farnesyl-diphosphate:isopentenyl-diphosphate farnesyltranstransferase, EC 2.5.1.29
   Isopentenyldiphosphate + Farnesyldiphosphate -> PPi + H+ + Geranylgeranyl diphosphate  (cytosol)
   Genes: MHBJAE_21505

6. (2E,6E)-farnesyl-diphosphate:isopentenyl-diphosphate farnesyltranstransferase (adding 5 isopentenyl units), EC 2.5.1.90
   5 Isopentenyldiphosphate + Farnesyldiphosphate -> 5 PPi + 5 H+ + Farnesylfarnesylgeraniol  (cytosol)
   Genes: MHBJAE_04015

7. 1-Deoxy-D-xylulose-5-phosphate isomeroreductase, EC 1.1.1.267
   NADP + 2-C-methyl-D-erythritol4-phosphate <-> NADPH + H+ + 1-deoxy-D-xylulose5-phosphate  (cytosol)
   Genes: MHBJAE_21275

8. 1-hydroxy-2-methyl-2-(E)-butenyl 4-diphosphate reductase (dmpp), EC 1.17.1.2
   NADH + H+ + 1-Hydroxy-2-methyl-2-butenyl 4-diphosphate -> H2O + NAD + DMAPP  (cytosol)
   Genes: MHBJAE_21520 or MHBJAE_21520

9. isopentenyl-diphosphate:NAD+ oxidoreductase, EC 1.17.1.2
   NADH + H+ + 1-Hydroxy-2-methyl-2-butenyl 4-diphosphate -> H2O + NAD + Isopentenyldiphosphate  (cytosol)
   Genes: MHBJAE_21520

10. CTP: 2-C-Methyl-D-erythritol 4-phosphate cytidylyltransferase, EC 2.7.7.60
   CTP + 2-C-methyl-D-erythritol4-phosphate -> PPi + 4--cytidine5-diphospho-2-C-methyl-D-erythritol  (cytosol)
   Genes: MHBJAE_00555

11. ATP:4-(Cytidine 5'-diphospho)-2-C-methyl-D-erythritol 2-phosphotransferase, EC 2.7.1.148
   ATP + 4--cytidine5-diphospho-2-C-methyl-D-erythritol -> ADP + H+ + 2-phospho-4--cytidine5-diphospho-2-C-methyl-D-erythritol  (cytosol)
   Genes: MHBJAE_16630

12. 2-Phospho-4-(cytidine 5'-diphospho)-2-C-methyl-D-erythritol CMP-lyase (cyclizing), EC 4.6.1.12
   2-phospho-4--cytidine5-diphospho-2-C-methyl-D-erythritol <-> CMP + 2-C-methyl-D-erythritol2-4-cyclodiphosphate  (cytosol)
   Genes: MHBJAE_00800

13. isopentenyl-diphosphate:NAD(P)+ oxidoreductase, EC 1.17.1.2
   NADPH + H+ + 1-Hydroxy-2-methyl-2-butenyl 4-diphosphate -> H2O + NADP + Isopentenyldiphosphate  (cytosol)
   Genes: MHBJAE_21520 or MHBJAE_21520